One subsystem of Escherichia_coli_K12_SEED_model (yw595/SEED), a genome-scale metabolic model of Escherichia coli K-12: 19 reactions and 3 genes.
The model file names no subsystems; reactions are grouped by the subsystem or pathway that their identifiers have in BiGG, VMH, KEGG or MetaCyc, so a group may be only a fragment of its pathway.

1. (S)-Hydroxyhexanoyl-CoA hydro-lyase, EC 4.2.1.17
   (S)-Hydroxyhexanoyl-CoA <-> H2O + (2E)-Hexenoyl-CoA  (cytosol)
   Genes: b3846orb2341

2. (S)-Hydroxyoctanoyl-CoA hydro-lyase, EC 4.2.1.17
   (S)-Hydroxyoctanoyl-CoA <-> H2O + (2E)-Octenoyl-CoA  (cytosol)
   Genes: b3846orb2341

3. (S)-Hydroxydecanoyl-CoA hydro-lyase, EC 4.2.1.17
   (S)-Hydroxydecanoyl-CoA <-> H2O + (2E)-Decenoyl-CoA  (cytosol)
   Genes: b3846orb2341

4. (S)-3-Hydroxydodecanoyl-CoA hydro-lyase, EC 4.2.1.17
   (S)-3-Hydroxydodecanoyl-CoA <-> H2O + (2E)-Dodecenoyl-CoA  (cytosol)
   Genes: b3846orb2341

5. (S)-3-Hydroxytetradecanoyl-CoA hydro-lyase, EC 4.2.1.17
   (S)-3-Hydroxytetradecanoyl-CoA <-> H2O + (2E)-Tetradecenoyl-CoA  (cytosol)
   Genes: b3846orb2341

6. (S)-3-Hydroxyhexadecanoyl-CoA hydro-lyase, EC 4.2.1.17
   (S)-3-Hydroxyhexadecanoyl-CoA <-> H2O + (2E)-Hexadecenoyl-CoA  (cytosol)
   Genes: b3846orb2341

7. Palmitoyl-CoA hydrolase, EC 3.1.2.2
   H2O + Palmitoyl-CoA -> CoA + H+ + Palmitate  (cytosol)
   Genes: tesB

8. (S)-Hydroxyhexanoyl-CoA:NAD+ oxidoreductase, EC 1.1.1.35
   NAD + (S)-Hydroxyhexanoyl-CoA <-> NADH + H+ + 3-Oxohexanoyl-CoA  (cytosol)
   Genes: b3846orb2341

9. Acetyl-CoA:acetyl-CoA C-acetyltransferase, EC 2.3.1.9
   Acetyl-CoA + Butyryl-CoA <-> CoA + 3-Oxohexanoyl-CoA  (cytosol)
   Genes: b3845orb2342

10. (S)-Hydroxyoctanoyl-CoA:NAD+ oxidoreductase, EC 1.1.1.35
   NAD + (S)-Hydroxyoctanoyl-CoA <-> NADH + H+ + 3-Oxooctanoyl-CoA  (cytosol)
   Genes: b3846orb2341

11. Hexanoyl-CoA:acetyl-CoA C-acyltransferase, EC 2.3.1.16
   Acetyl-CoA + Hexanoyl-CoA <-> CoA + 3-Oxooctanoyl-CoA  (cytosol)
   Genes: b3845orb2342

12. (S)-Hydroxydecanoyl-CoA:NAD+ oxidoreductase, EC 1.1.1.35
   NAD + (S)-Hydroxydecanoyl-CoA <-> NADH + H+ + 3-Oxodecanoyl-CoA  (cytosol)
   Genes: b3846orb2341

13. Octanoyl-CoA:acetyl-CoA C-acyltransferase, EC 2.3.1.16
   Acetyl-CoA + Octanoyl-CoA <-> CoA + 3-Oxodecanoyl-CoA  (cytosol)
   Genes: b3845orb2342

14. (S)-3-Hydroxydodecanoyl-CoA:NAD+ oxidoreductase, EC 1.1.1.35
   NAD + (S)-3-Hydroxydodecanoyl-CoA <-> NADH + H+ + 3-Oxododecanoyl-CoA  (cytosol)
   Genes: b3846orb2341

15. Decanoyl-CoA:acetyl-CoA C-acyltransferase, EC 2.3.1.16
   Acetyl-CoA + Decanoyl-CoA <-> CoA + 3-Oxododecanoyl-CoA  (cytosol)
   Genes: b3845orb2342

16. (S)-3-Hydroxytetradecanoyl-CoA:NAD+ oxidoreductase, EC 1.1.1.35
   NAD + (S)-3-Hydroxytetradecanoyl-CoA <-> NADH + H+ + 3-Oxotetradecanoyl-CoA  (cytosol)
   Genes: b3846orb2341

17. Lauroyl-CoA:acetyl-CoA C-acyltransferase, EC 2.3.1.16
   Acetyl-CoA + Lauroyl-CoA <-> CoA + 3-Oxotetradecanoyl-CoA  (cytosol)
   Genes: b3845orb2342

18. (S)-3-Hydroxyhexadecanoyl-CoA:NAD+ oxidoreductase, EC 1.1.1.35
   NAD + (S)-3-Hydroxyhexadecanoyl-CoA <-> NADH + H+ + 3-Oxopalmitoyl-CoA  (cytosol)
   Genes: b3846orb2341

19. myristoyl-CoA:acetylCoA C-myristoyltransferase, EC 2.3.1.16
   Acetyl-CoA + Myristoyl-CoA <-> CoA + 3-Oxopalmitoyl-CoA  (cytosol)
   Genes: b3845orb2342

Genes: b3846orb2341, tesB, b3845orb2342

Subsystem: Fatty acid elongation